Pathway: Mismatch repair - Leptolyngbya sp. 15MV
KEGG pathway lepv03430
Organism: Leptolyngbya sp. 15MV (Prokaryotes > Bacteria > Cyanobacteriota > Leptolyngbya)
The steps and any description are KEGG's general ones. This genome's genes are matched to them by orthology.
Only part of this genome's gene assignments is listed here.
Class: Genetic Information Processing > Replication and repair

Genes:
* dnaE (J4558_00445): DNA polymerase III subunit alpha [K02337; EC 2.7.7.7]
* dnaN (J4558_04495): DNA polymerase III subunit beta [K02338; EC 2.7.7.7]
* dnaN (J4558_08430): DNA polymerase III subunit beta [K02338; EC 2.7.7.7]
* dnaQ (J4558_21775): DNA polymerase III subunit epsilon [K02342; EC 2.7.7.7]
* dnaX (J4558_16975): DNA polymerase III subunit gamma/tau [K02343; EC 2.7.7.7]
* ssb (J4558_03400): single-strand DNA-binding protein [K03111]
* ssb (J4558_12175): single-strand DNA-binding protein [K03111]
* xseA (J4558_15065): exodeoxyribonuclease VII large subunit [K03601; EC 3.1.11.6]
* J4558_11345: exodeoxyribonuclease VII small subunit [K03602; EC 3.1.11.6]
